One subsystem of ML_bin_9_pep (JianfengLiu1/Biohydrogen_GEMs_iMeta), a genome-scale metabolic model of an organism or community that the file does not name: 5 reactions and 3 genes.
The model file names no subsystems; reactions are grouped by the subsystem or pathway that their identifiers have in BiGG, VMH, KEGG or MetaCyc, so a group may be only a fragment of its pathway.

1. 1,3-propanediol dehydrogenase, EC 1.1.1.202
   3-Hydroxypropanal + H+ + NADH <-> 1,3-Propanediol + NAD+  (cytosol)
   Genes: ML_bin_9_GM000937

2. Isobutyryl-CoA mutase, EC 5.4.99.13
   Butanoyl-CoA <-> Isobutyryl-CoA  (cytosol)

3. Inositol 2-dehydrogenase, EC 1.1.1.18
   Myo-Inositol + NAD+ -> 2-Inosose + H+ + NADH  (cytosol)
   Genes: ML_bin_9_GM001472

4. 3-oxoacid CoA-transferase (Succinyl-CoA: acetoacetate), EC 2.8.3.5
   Acetoacetate + Succinyl-CoA <-> Acetoacetyl-CoA + Succinate  (cytosol)

5. Pyruvate,phosphate dikinase., EC 2.7.9.1
   ATP + Phosphate + Pyruvate -> AMP + H+ + Phosphoenolpyruvate + Diphosphate  (cytosol)
   Genes: ML_bin_9_GM000131

Genes: ML_bin_9_GM000937, ML_bin_9_GM001472, ML_bin_9_GM000131

Subsystem: Central Metabolism